One subsystem of 1261071.4 (emmamglass/bacterialvaginosis_interactions), a genome-scale metabolic model of Gardnerella vaginalis JCP8522: 8 reactions and 11 genes.
The model file names no subsystems; reactions are grouped by the subsystem or pathway that their identifiers have in BiGG, VMH, KEGG or MetaCyc, so a group may be only a fragment of its pathway.
The model names genes by KEGG entries, such as gvh:HMPREF9231_0963. These are probably homologs, not this organism's own genes.

- Citrulline + ATP + L-Aspartate => L-Argininosuccinate + PPi + AMP + 2 H+ in the cytosol. ARGSS (EC 6.3.4.5), encoded by gvh:HMPREF9231_0963.
- L-Argininosuccinate <=> L-Arginine + Fumarate in the cytosol. 2-(Nomega-L-arginino)succinate arginine-lyase (fumarate-forming) (EC 4.3.2.1), encoded by gvg:HMPREF0421_20589.
- ATP + NH3 + L-Glutamate => ADP + Phosphate + L-Glutamine + H+ in the cytosol. Glutamate-Ammonia Ligase (EC 6.3.1.2), encoded by gvg:HMPREF0421_20432 or gva:HMPREF0424_1112.
- H2O + L-Glutamine => NH3 + L-Glutamate in the cytosol. GLUN (EC 3.5.1.2, 3.5.1.38, 6.3.5.4), encoded by gvg:HMPREF0421_20757 or haxi:HAALTHF_04080n or gvg:HMPREF0421_20758.
- L-Glutamine + D-fructose-6-phosphate <=> L-Glutamate + D-Glucosamine phosphate in the cytosol. Glucosamine--Fructose-6-Phosphate Aminotransferase (Isomerizing) (EC 2.6.1.16), encoded by gvh:HMPREF9231_0647.
- 2-Oxoglutarate + L-Alanine <=> Pyruvate + L-Glutamate in the cytosol. ALT (EC 2.6.1.2), encoded by gvh:HMPREF9231_0108 or gvg:HMPREF0421_20798.
- NADP + 2 L-Glutamate <=> NADPH + 2-Oxoglutarate + L-Glutamine + H+ in the cytosol. GOGAT (EC 1.4.1.13), encoded by tle:Tlet_0421.
- H2O + NADP + L-Glutamate <=> NADPH + NH3 + 2-Oxoglutarate + H+ in the cytosol. Glutamate Dehydrogenase 2 (EC 1.4.1.3, 1.4.1.4), encoded by tle:Tlet_0421.

Genes: gvg:HMPREF0421_20432, gva:HMPREF0424_1112, gvh:HMPREF9231_0963, gvg:HMPREF0421_20757, haxi:HAALTHF_04080n, gvg:HMPREF0421_20758, gvh:HMPREF9231_0647, gvg:HMPREF0421_20589, gvh:HMPREF9231_0108, gvg:HMPREF0421_20798, tle:Tlet_0421

Subsystem: Alanine, aspartate and glutamate metabolism